# Ascorbate and aldarate metabolism - Cellulomonas sp. JZ18
KEGG pathway cej00053
Organism: Cellulomonas sp. JZ18 (Prokaryotes > Bacteria > Actinomycetota > Cellulomonas)
The steps and any description are KEGG's general ones. This genome's genes are matched to them by orthology.
Only part of this genome's gene assignments is listed here.
Class: Metabolism > Carbohydrate metabolism

## Reactions
* UDP-glucose => UDP-glucuronate. UDP-glucose + H2O + 2 NAD+ <=> UDP-glucuronate + 2 NADH + 2 H+ (R00286, EC 1.1.1.22). Catalysed by UDPglucose 6-dehydrogenase: GC089_01395, GC089_01410, GC089_14795, GC089_14920.
* L-Ribulose 5-phosphate <=> D-Xylulose 5-phosphate (R05850, EC 5.1.3.4). Catalysed by L-ribulose-5-phosphate 4-epimerase: GC089_04125.
